# Nitrogen cycle - Paenibacillus sp. 32O-W
KEGG pathway pow01310
Organism: Paenibacillus sp. 32O-W (Prokaryotes > Bacteria > Bacilli > Paenibacillus)
Derived from the reference map by orthology, which does not show that the pathway is active here.
Class: Pathway map

[Reactions]
  Nitrite => Ammonia. Ammonia + 2 H2O + 6 Oxidized ferredoxin <=> Nitrite + 6 Reduced ferredoxin + 6 H+ (R00790, EC 1.7.7.1). Catalysed by ferredoxin-nitrite reductase: IJ21_06980.
